One subsystem of iMF721 (SophiaSantos/DesignOptimizationMicrobialCommunities), a genome-scale metabolic model of an organism or community that the file does not name: 12 reactions.
The model file names no subsystems; reactions are grouped by the subsystem or pathway that their identifiers have in BiGG, VMH, KEGG or MetaCyc, so a group may be only a fragment of its pathway.

1. citrate hydro-lyase, EC 4.2.1.3, 4.2.1.4
   Citrate_C6H5O7 <-> cis-Aconitate_C6H3O6 + H2O_H2O  (cytosol)

2. isocitrate hydro-lyase, EC 4.2.1.3
   Isocitrate_C6H5O7 <-> cis-Aconitate_C6H3O6 + H2O_H2O  (cytosol)

3. Citrate oxaloacetate-lyase ((pro-3S)-CH2COO- -> acetyl-CoA), EC 2.3.3.1, 2.3.3.16, 2.3.3.3
   Citrate_C6H5O7 + H+ + CoA <-> H2O_H2O + Oxaloacetate_C4H2O5 + Acetyl-CoA_C23H35N7O17P3S  (cytosol)

4. (S)-malate:NAD+ oxidoreductase, EC 1.1.1.299, 1.1.1.37
   L-Malate_C4H4O5 + NAD_C21H26N7O14P2 <-> H+ + Oxaloacetate_C4H2O5 + NADH_C21H27N7O14P2  (cytosol)

5. Isocitrate:NAD+ oxidoreductase (decarboxylating), EC 1.1.1.286, 1.1.1.41
   Isocitrate_C6H5O7 + NAD_C21H26N7O14P2 <-> NADH_C21H27N7O14P2 + 2-Oxoglutarate_C5H4O5 + CO2_CO2  (cytosol)

6. 2-Oxoglutarate:Thiamin diphosphate 2-oxidoreductase(decarboxylating, EC 1.2.4.2
   H+ + 2-Oxoglutarate_C5H4O5 + TPP_C12H17N4O7P2S -> 3-Carboxy-1-hydroxypropyl-ThPP_C16H22N4O10P2S + CO2_CO2  (cytosol)

7. 3-Carboxy-1-hydroxypropyl-ThPP:lipoamde, EC 1.2.4.2
   3-Carboxy-1-hydroxypropyl-ThPP_C16H22N4O10P2S + Lipoamide <-> S-Succinyldihydrolipoamide_C12H20NO4S2 + TPP_C12H17N4O7P2S  (cytosol)

8. succinyl-CoA:enzyme N6-(dihydrolipoyl)lysine S-succinyltransferase, EC 2.3.1.61
   Succinyl-CoA_C25H36N7O19P3S + Dihydrolipoamide <-> CoA + S-Succinyldihydrolipoamide_C12H20NO4S2  (cytosol)

9. (S)-Malate hydro-lyase, EC 4.2.1.2
   L-Malate_C4H4O5 -> H2O_H2O + Fumarate_C4H2O4  (cytosol)

10. Isocitrate:NADP+ oxidoreductase (decarboxylating), EC 1.1.1.42
   NADP_C21H26N7O17P3 + Isocitrate_C6H5O7 <-> H+ + NADPH_C21H27N7O17P3 + Oxalosuccinate_C6H3O7  (cytosol)

11. Oxalosuccinate:NADP+ oxidoreductase (decarboxylating), EC 1.1.1.42, 4.1.1.-
   H+ + Oxalosuccinate_C6H3O7 -> 2-Oxoglutarate_C5H4O5 + CO2_CO2  (cytosol)

12. Succinate:CoA ligase (ADP-forming), EC 6.2.1.5
   ATP_C10H13N5O13P3 + CoA + Succinate_C4H4O4 -> Succinyl-CoA_C25H36N7O19P3S + Phosphate_HO4P + ADP_C10H13N5O10P2  (cytosol)

Subsystem: Citrate cycle (TCA cycle)